A KEGG organism pathway
Organism: Klebsiella pneumoniae 32192 (Prokaryotes > Bacteria > Enterobacteria > Klebsiella)
Derived from the reference map by orthology, which does not show that the pathway is active here.

[Interactions and regulation (reference wiring, genes placed by orthology)]
KU54_003575 [qseC] activates KU54_003580 [qseB], KU54_018695 [kdpE] and KU54_006645 [glrR] by phosphorylation.
KU54_006635 [glrK] activates KU54_006645 [glrR] by phosphorylation.
KU54_006010 [luxS] is linked to R-THMF (relation type not given).
R-THMF is linked to KU54_003205 [lsrR] (relation type not given).
KU54_003205 [lsrR] represses expression of KU54_003210 [lsrA], KU54_003225 [lsrB], KU54_003215 [lsrC], KU54_003220 [lsrD], KU54_003230 [lsrF], KU54_003235 [lsrG], KU54_003200 [lsrK] and KU54_003205 [lsrR].
KU54_001920 [crp] induces expression of KU54_025235 [zur].

[Genes]
KU54_006010: S-ribosylhomocysteinase [K07173; EC 4.4.1.21]
hfq (KU54_024455): RNA-binding protein Hfq [K03666]
KU54_015380: anthranilate synthase component I [K01657; EC 4.1.3.27]
KU54_018445: phospho-2-dehydro-3-deoxyheptonate aldolase [K01626; EC 2.5.1.54]
KU54_010580: phospho-2-dehydro-3-deoxyheptonate aldolase [K01626; EC 2.5.1.54]
KU54_006410: phospho-2-dehydro-3-deoxyheptonate aldolase [K01626; EC 2.5.1.54]
KU54_003575: sensor protein QseC [K07645; EC 2.7.13.3]
KU54_003580: transcriptional regulator [K07666]
KU54_006635: histidine kinase [K07711; EC 2.7.13.3]
KU54_006645: response regulator GlrR [K07715]
KU54_018695: transcriptional regulator [K07667]
KU54_009220: LuxR family transcriptional regulator [K07782]
KU54_003225: autoinducer 2-binding protein lsrB [K10555]
KU54_003215: ABC transporter permease [K10556]
KU54_003220: autoinducer 2 import system permease LsrD [K10557]
KU54_003210: ABC transporter ATP-binding protein [K10558]
KU54_003200: autoinducer kinase [K11216; EC 2.7.1.189]
KU54_003205: transcriptional regulator LsrR [K11531]
KU54_003230: autoinducer 2 aldolase [K08321; EC 2.3.1.245]
KU54_003235: autoinducer-2 (AI-2) modifying protein LsrG [K11530; EC 5.3.1.32]
KU54_011810: spermidine/putrescine ABC transporter substrate-binding protein [K02055]
KU54_011825: spermidine/putrescine ABC transporter permease [K02053]
KU54_025090: spermidine/putrescine ABC transporter permease [K02053]
KU54_011820: spermidine/putrescine ABC transporter permease [K02054]
KU54_025095: ABC transporter permease [K02054]
KU54_011815: polyamine ABC transporter ATP-binding protein [K02052]
KU54_021260: branched-chain amino acid ABC transporter substrate-binding protein [K01999]
KU54_009895: amino acid ABC transporter substrate-binding protein [K01999]
KU54_001495: leucine ABC transporter substrate-binding protein [K01999]
KU54_001515: leucine ABC transporter substrate-binding protein [K01999]
KU54_021265: branched-chain amino acid ABC transporter permease [K01997]
KU54_009900: branched-chain amino acid transporter permease subunit LivH [K01997]
KU54_001520: branched-chain amino acid transporter permease subunit LivH [K01997]
KU54_021270: branched-chain amino acid ABC transporter permease [K01998]
KU54_009905: branched-chain amino acid ABC transporter permease [K01998]
livM (KU54_001525): leucine/isoleucine/valine transporter permease subunit [K01998]
livG (KU54_021275): leucine/isoleucine/valine transporter ATP-binding subunit [K01995]
KU54_009910: ABC transporter [K01995]
livG (KU54_001530): leucine/isoleucine/valine transporter ATP-binding subunit [K01995]
KU54_021280: amino acid ABC transporter ATPase [K01996]
KU54_009915: ABC transporter ATP-binding protein [K01996]
livF (KU54_001535): leucine/isoleucine/valine transporter ATP-binding subunit [K01996]
KU54_012850: beta-lactamase [K13075; EC 3.1.1.81]
rcsA (KU54_009185): capsule biosynthesis protein CapA [K07781]
KU54_009715: long-chain fatty acid--CoA ligase [K01897; EC 6.2.1.3]
KU54_001920: Crp/Fnr family transcriptional regulator [K10914]
KU54_025235: zinc uptake transcriptional repressor [K09823]
ribA (KU54_015295): GTP cyclohydrolase [K01497; EC 3.5.4.25]
KU54_012380: hypothetical protein [K09936]
KU54_012385: membrane protein [K09936]
KU54_012620: hypothetical protein [K09936]
KU54_012625: membrane protein [K09936]
KU54_011880: membrane protein [K09936]
KU54_000335: multidrug transporter [K18139]
KU54_014260: transporter [K18139]
KU54_016995: peptide ABC transporter substrate-binding protein [K15580]
KU54_010400: peptide ABC transporter substrate-binding protein [K15580]
KU54_015090: peptide ABC transporter substrate-binding protein [K15580]
oppB (KU54_010405): oligopeptide transporter permease [K15581]
KU54_010410: peptide ABC transporter permease [K15582]
oppD (KU54_010415): oligopeptide transporter ATP-binding component [K15583]
KU54_010420: peptide ABC transporter ATP-binding protein [K10823]
KU54_012190: ABC transporter substrate-binding protein [K02035]
KU54_008405: ABC transporter substrate-binding protein [K02035]
KU54_011320: ABC transporter substrate-binding protein [K02035]
KU54_019380: ABC transporter substrate-binding protein [K02035]
KU54_01420: peptide ABC transporter substrate-binding protein [K02035]
KU54_012185: peptide ABC transporter permease [K02033]
KU54_008410: ABC transporter permease [K02033]
KU54_01415: glutathione ABC transporter permease [K02033]
KU54_011315: diguanylate cyclase [K02033]
KU54_019385: peptide ABC transporter permease [K02033]
KU54_012180: ABC transporter permease [K02034]
KU54_008415: D-ala-D-ala transporter subunit [K02034]
KU54_01410: peptide ABC transporter permease [K02034]
KU54_011310: peptide ABC transporter permease [K02034]
KU54_019390: peptide ABC transporter permease [K02034]
KU54_008420: peptide ABC transporter ATP-binding protein [K02031]
KU54_019395: peptide ABC transporter ATP-binding protein [K02031]
KU54_011305: peptide ABC transporter ATPase [K02031]
KU54_01430: ABC transporter ATP-binding protein [K02031]
KU54_008425: peptide ABC transporter ATP-binding protein [K02032]
KU54_011300: peptide ABC transporter substrate-binding protein [K02032]
KU54_019400: peptide ABC transporter ATP-binding protein [K02032]
KU54_026965: membrane protein insertase [K03217]
secE (KU54_025630): preprotein translocase subunit SecE [K03073]
secG (KU54_002790): preprotein translocase subunit SecG [K03075]
secY (KU54_002145): preprotein translocase subunit SecY [K03076]
yajC (KU54_020975): preprotein translocase subunit YajC [K03210]
secA (KU54_022390): preprotein translocase subunit SecA [K03070; EC 7.4.2.8]
KU54_001460: cell division protein FtsY [K03110]
KU54_000805: preprotein translocase subunit SecB [K03071]
KU54_006355: signal recognition particle [K03106; EC 3.6.5.4]

The pathway described above: Quorum sensing - Klebsiella pneumoniae 32192
KEGG pathway kpne02024
Class: Cellular Processes > Cellular community - prokaryotes

Quorum sensing (QS) is a regulatory system that allows bacteria to share information about cell density and adjust gene expression accordingly. All QS bacteria produce and release chemical signal molecules called autoinducers (AIs) that increase in concentration as a function of cell density. The most commonly studied AIs belong to one of the following three categories: acylated homoserine lactones, also referred to as AI-1, used by Gram-negative bacteria; peptide signals, used by Gram-positive bacteria; and AI-2, used by both Gram-negative and Gram-positive bacteria. QS can be divided into at least 4 steps: production of AIs by the bacterial cell; release of AIs, either actively or passively, into the surrounding environment; recognition of AIs by specific receptors; and leading to changes in gene regulation once they exceed a threshold concentration. The processes controlled by QS include virulence, competence, conjugation, antibiotic production, motility, sporulation, and biofilm formation.
